A KEGG organism pathway
Organism: Alicycliphilus denitrificans K601 (Prokaryotes > Bacteria > Betaproteobacteria > Alicycliphilus)
Projected from a reference pathway through KEGG orthologs, so not all of it need apply to this organism.
Only part of this genome's gene assignments is listed here.

Reaction sequence 1
Step 1: L-Glutamate => gamma-L-Glutamyl-L-cysteine. ATP + L-Glutamate + L-Cysteine <=> ADP + Orthophosphate + gamma-L-Glutamyl-L-cysteine (R00894, EC 6.3.2.2). Catalysed by glutamate---cysteine ligase: Alide2_2262, Alide2_4454; glutamate---cysteine ligase / carboxylate-amine ligase: Alide2_4404.
Step 2: gamma-L-Glutamyl-L-cysteine => Glutathione. ATP + gamma-L-Glutamyl-L-cysteine + Glycine <=> ADP + Orthophosphate + Glutathione (R00497, EC 6.3.2.3). Catalysed by glutathione synthase: Alide2_4451.

Further reactions
* 5-Oxoproline => L-Glutamate. ATP + 5-Oxoproline + 2 H2O <=> ADP + Orthophosphate + L-Glutamate (R00251, EC 3.5.2.9). Catalysed by 5-oxoprolinase (ATP-hydrolysing) subunit A: Alide2_3187.
* NADPH + Glutathione disulfide => NADP+ + Glutathione. 2 Glutathione + NADP+ <=> Glutathione disulfide + NADPH + H+ (R00115, EC 1.8.1.7). Catalysed by glutathione reductase (NADPH): Alide2_2224.
* Glutathione => Glutathione disulfide. Hydrogen peroxide + 2 Glutathione <=> Glutathione disulfide + 2 H2O (R00274, EC 1.11.1.9). Catalysed by glutathione peroxidase: Alide2_2985.
* Glutathione => Cys-Gly + L-Glutamate. Glutathione + H2O <=> Cys-Gly + L-Glutamate (R00494, EC 3.4.19.13). Catalysed by gamma-glutamyltranspeptidase / glutathione hydrolase: Alide2_1356, Alide2_3516, Alide2_4381, Alide2_4683.
* Cys-Gly => Glycine + L-Cysteine. Cys-Gly + H2O <=> L-Cysteine + Glycine (R00899, EC 3.4.11.1, 3.4.11.2). Catalysed by leucyl aminopeptidase: Alide2_2361; aminopeptidase N: Alide2_3441.
* Glutathione + L-Amino acid => (5-L-Glutamyl)-L-amino acid + Cys-Gly. Glutathione + L-Amino acid <=> Cys-Gly + (5-L-Glutamyl)-L-amino acid (R01262, EC 2.3.2.2). Catalysed by gamma-glutamyltranspeptidase / glutathione hydrolase: Alide2_1356, Alide2_3516, Alide2_4381, Alide2_4683.
* RX + Glutathione => R-S-Glutathione. RX + Glutathione <=> Halide + R-S-Glutathione (R03522, EC 2.5.1.18). Catalysed by glutathione S-transferase: Alide2_0050, Alide2_0239, Alide2_0574, Alide2_3001, Alide2_4149, Alide2_4586.
* R-S-Glutathione => R-S-Cysteinylglycine + L-Glutamate. R-S-Glutathione + H2O <=> R-S-Cysteinylglycine + L-Glutamate (R03916, EC 2.3.2.2). Catalysed by gamma-glutamyltranspeptidase / glutathione hydrolase: Alide2_1356, Alide2_3516, Alide2_4381, Alide2_4683.
* R-S-Cysteinylglycine => S-Substituted L-cysteine + Glycine. R-S-Cysteinylglycine + H2O <=> S-Substituted L-cysteine + Glycine (R04951, EC 3.4.11.1, 3.4.11.2). Catalysed by leucyl aminopeptidase: Alide2_2361; aminopeptidase N: Alide2_3441.
* Glutathione <=> Cys-Gly + 5-Oxoproline (R11861, EC 4.3.2.7). Catalysed by glutathione-specific gamma-glutamylcyclotransferase: Alide2_3226.
* Glutathione => Glutathione disulfide. 2 Glutathione + ROOH <=> Glutathione disulfide + H2O + ROH (R12578, EC 1.11.1.27). Catalysed by glutaredoxin/glutathione-dependent peroxiredoxin: Alide2_0366.
* NADP+ => NADPH. Isocitrate + NADP+ <=> 2-Oxoglutarate + CO2 + NADPH + H+ (R00267, EC 1.1.1.42). Catalysed by isocitrate dehydrogenase: Alide2_2937, Alide2_2939.
* Putrescine => Spermidine. S-Adenosylmethioninamine + Putrescine <=> 5'-Methylthioadenosine + Spermidine (R01920, EC 2.5.1.16). Catalysed by spermidine synthase: Alide2_0816, Alide2_4686.
* Cadaverine => Aminopropylcadaverine. S-Adenosylmethioninamine + Cadaverine <=> 5'-Methylthioadenosine + Aminopropylcadaverine (R08359, EC 2.5.1.16). Catalysed by spermidine synthase: Alide2_0816, Alide2_4686.

Name of this pathway: Glutathione metabolism - Alicycliphilus denitrificans K601
KEGG pathway adk00480
Class: Metabolism > Metabolism of other amino acids

Modules complete in this genome
* Glutathione biosynthesis, glutamate => glutathione (M00118)
